One subsystem of ReBMGlcn (HelgeMonsson/MasterThesis), a genome-scale metabolic model of Escherichia coli str. K-12 substr. MG1655: 232 reactions and 231 genes (part 1 of 2).
The model file names no subsystems; reactions are grouped by the subsystem or pathway that their identifiers have in BiGG, VMH, KEGG or MetaCyc, so a group may be only a fragment of its pathway.

1. 1,3-propanediol dehydrogenase
   3-Hydroxypropanal + H+ + Nicotinamide adenine dinucleotide phosphate - reduced <=> 1,3-Propanediol + Nicotinamide adenine dinucleotide phosphate  (cytosol)
   Genes: yqhD [b3011]

2. 2 deoxyglucose 6 phosphatase, EC 3.1.3.68
   2 Deoxy D glucose 6 phosphate + H2O => 2 Deoxy D glucose + Phosphate  (cytosol)
   Genes: yigL [b3826] or hxpB [b1727] or hxpA [b2293] or cof [b0446]

3. 2-hydroxyethyldisulfide reductase
   2-hydroxyethyldisulfide + 2 Reduced glutathione => Oxidized glutathione + 2 Mercaptoethanol  (cytosol)
   Genes: yghU [b2989] or yfcG [b2302]

4. 2-hydroxycyclohepta-1,4,6-triene-1-carboxyl-CoA thioesterase
   2-hydroxycyclohepta-1,4,6-triene-1-carboxyl-CoA + H2O => 2-hydroxycyclohepta-1,4,6-triene-1-carboxylate + Coenzyme A  (cytosol)
   Genes: paaY [b1400]

5. 3-hydroxycinnamate hydroxylase, EC 1.14.13.127
   3-hydroxycinnamic acid + H+ + Nicotinamide adenine dinucleotide - reduced + O2 => 2,3-dihydroxicinnamic acid + H2O + Nicotinamide adenine dinucleotide  (cytosol)
   Genes: mhpA [b0347]

6. 2,3-dihydroxycinnamate 1,2-dioxygenase, EC 1.13.11.16
   2,3-dihydroxicinnamic acid + O2 => H+ + 2-hydroxy-6-ketononatrienedioate  (cytosol)
   Genes: mhpB [b0348]

7. 2-hydroxy-6-ketononotrienedioate hydrolase, EC 3.7.1.14
   H2O + 2-hydroxy-6-ketononatrienedioate => Fumarate + H+ + 2-Oxopent-4-enoate  (cytosol)
   Genes: mhpC [b0349]

8. 2-oxopent-4-enoate hydratase, EC 4.2.1.80
   H2O + 2-Oxopent-4-enoate => 4-Hydroxy-2-oxopentanoate  (cytosol)
   Genes: mhpD [b0350]

9. 4-hydroxy-2-oxopentanoate aldolase, EC 4.1.2, 4.1.2.n4, 4.1.3.39
   4-Hydroxy-2-oxopentanoate => Acetaldehyde + Pyruvate  (cytosol)
   Genes: mhpE [b0352]

10. Aldehyde dehydrogenase (acetaldehyde, NADP), EC 1.2.1.-, 1.2.1.4, 1.2.1.5
   Acetaldehyde + H2O + Nicotinamide adenine dinucleotide phosphate => Acetate + 2 H+ + Nicotinamide adenine dinucleotide phosphate - reduced  (cytosol)
   Genes: aldB [b3588] or yqhD [b3011] or yghA [b3003] or ybbO [b0493] or ahr [b4269]

11. 2-dehydro-3-deoxy-D-arabinonate Aldolase
   2-dehydro-3-deoxy-D-arabinonate <=> Glycolaldehyde + Pyruvate  (cytosol)
   Genes: yjhH [b4298] or yagE [b0268]

12. 2-dehydro-3-deoxy-6-phosphogalactonate aldolase, EC 4.1.2.21, 4.1.2.55
   2-Dehydro-3-deoxy-D-galactonate 6-phosphate <=> Glyceraldehyde 3-phosphate + Pyruvate  (cytosol)
   Genes: dgoA [b4477]

13. Glyceraldehyde-3-phosphate phosphatase
   Glyceraldehyde 3-phosphate + H2O => D-Glyceraldehyde + Phosphate  (cytosol)
   Genes: hxpB [b1727]

14. Alcohol dehydrogenase (glycerol), EC 1.1.1.21, 1.1.1.72
   D-Glyceraldehyde + H+ + Nicotinamide adenine dinucleotide - reduced <=> Glycerol + Nicotinamide adenine dinucleotide  (cytosol)
   Genes: adhP [b1478] or adhE [b1241]

15. Glycerol dehydrogenase, EC 1.1.1.6
   Glycerol + Nicotinamide adenine dinucleotide => Dihydroxyacetone + H+ + Nicotinamide adenine dinucleotide - reduced  (cytosol)
   Genes: gldA [b3945]

16. Dihydroxyacetone phosphotransferase, EC 2.7.1.121
   Dihydroxyacetone + Phosphoenolpyruvate => Dihydroxyacetone phosphate + Pyruvate  (cytosol)
   Genes: dhaK [b1200] and dhaM [b1198] and ptsI [b2416] and ptsH [b2415] and dhaL [b1199]

17. Alkaline phosphatase, EC 3.1.3, 3.1.3.1, 3.1.3.2
   Dihydroxyacetone phosphate + H2O => Dihydroxyacetone + Phosphate  (cytosol)
   Genes: yqaB [b2690]

18. L-fuculose 1-phosphate aldolase, EC 4.1.2.17
   L-Fuculose 1-phosphate <=> Dihydroxyacetone phosphate + L-Lactaldehyde  (cytosol)
   Genes: ygbL [b2738] or fucA [b2800]

19. Glycerol-3-phosphate dehydrogenase (NADP), EC 1.1.1.94
   Glycerol 3-phosphate + Nicotinamide adenine dinucleotide phosphate <=> Dihydroxyacetone phosphate + H+ + Nicotinamide adenine dinucleotide phosphate - reduced  (cytosol)
   Genes: gpsA [b3608]

20. Rhamnulose-1-phosphate aldolase, EC 4.1.2.19
   L-Rhamnulose 1-phosphate <=> Dihydroxyacetone phosphate + L-Lactaldehyde  (cytosol)
   Genes: rhaD [b3902]

21. Tagatose-bisphosphate aldolase, EC 4.1.2.40
   D-Tagatose 1,6-biphosphate <=> Dihydroxyacetone phosphate + Glyceraldehyde 3-phosphate  (cytosol)
   Genes: (kbaZ [b3132] and kbaY [b3137]) or (gatZ [b2095] and gatY [b2096])

22. Lactaldehyde dehydrogenase, EC 1.2.1.22
   H2O + L-Lactaldehyde + Nicotinamide adenine dinucleotide => 2 H+ + L-Lactate + Nicotinamide adenine dinucleotide - reduced  (cytosol)
   Genes: aldA [b1415]

23. Lacaldehyde reductase (S-propane-1,2-diol forming), EC 1.1.1.77
   H+ + L-Lactaldehyde + Nicotinamide adenine dinucleotide - reduced <=> (S)-Propane-1,2-diol + Nicotinamide adenine dinucleotide  (cytosol)
   Genes: fucO [b2799]

24. Lacaldehyde reductase (S-propane-1,2-diol forming)
   H+ + L-Lactaldehyde + Nicotinamide adenine dinucleotide phosphate - reduced => (S)-Propane-1,2-diol + Nicotinamide adenine dinucleotide phosphate  (cytosol)
   Genes: yahK [b0325]

25. 2-keto-3-deoxy-L-rhamnonate aldolase
   2-dehydro-3-deoxy-L-rhamnonate <=> L-Lactaldehyde + Pyruvate  (cytosol)
   Genes: yfaU [b2245]

26. Methylisocitrate lyase, EC 4.1.3.30
   Methylisocitrate <=> Pyruvate + Succinate  (cytosol)
   Genes: prpB [b0331]

27. Propanoyl-CoA: succinate CoA-transferase, EC 2.8.3.1
   Propanoyl-CoA + Succinate => Propionate (n-C3:0) + Succinyl-CoA  (cytosol)
   Genes: scpC [b2920]

28. Acetate-CoA ligase (ADP-forming), EC 6.2.1.13
   ATP + Coenzyme A + Propionate (n-C3:0) => ADP + Phosphate + Propanoyl-CoA  (cytosol)
   Genes: acs [b4069] or prpE [b0335]

29. 2-methylcitrate synthase, EC 2.3.3.5
   H2O + Oxaloacetate + Propanoyl-CoA => 2-Methylcitrate + Coenzyme A + H+  (cytosol)
   Genes: prpC [b0333]

30. 2-methylcitrate dehydratase, EC 4.2.1.79
   2-Methylcitrate => Cis-2-Methylaconitate + H2O  (cytosol)
   Genes: prpD [b0334]

31. 2-methylisocitrate dehydratase, EC 4.2.1.99
   Cis-2-Methylaconitate + H2O <=> Methylisocitrate  (cytosol)
   Genes: acnB [b0118]

32. Propanoyl-CoA:NADP+ 2-oxidoreductase, EC 1.3.1.-, 1.3.1.84
   Nicotinamide adenine dinucleotide phosphate + Propanoyl-CoA <=> H+ + Nicotinamide adenine dinucleotide phosphate - reduced + Propenoyl-CoA  (cytosol)
   Genes: yhdH [b3253]

33. Phosphate acetyltransferase, EC 2.3.1.222, 2.3.1.8
   Phosphate + Propanoyl-CoA => Coenzyme A + Propanoyl phosphate  (cytosol)
   Genes: pta [b2297]

34. Propionate kinase, EC 2.7.2.15
   ADP + Propanoyl phosphate <=> ATP + Propionate (n-C3:0)  (cytosol)
   Genes: tdcD [b3115]

35. Methylmalonyl-CoA mutase
   Succinyl-CoA => (S)-Methylmalonyl-CoA  (cytosol)
   Genes: scpA [b2917]

36. Methylmalonyl-CoA decarboxylase, EC 4.1.1.41, 4.1.1.9
   H+ + (S)-Methylmalonyl-CoA => CO2 + Propanoyl-CoA  (cytosol)
   Genes: scpB [b2919]

37. Glycerol kinase, EC 2.7.1.30
   ATP + Glycerol => ADP + Glycerol 3-phosphate + H+  (cytosol)
   Genes: glpK [b3926]

38. Glycerol-3-phosphatase, EC 3.1.3.2, 3.1.3.21
   Glycerol 3-phosphate + H2O => Glycerol + Phosphate  (cytosol)
   Genes: ybiV [b0822] or umpH [b0675]

39. 3-Hydroxypropanal Dehydrogenase
   3-Hydroxypropanal + H2O + Nicotinamide adenine dinucleotide => 3-Hydroxypropanoate + 2 H+ + Nicotinamide adenine dinucleotide - reduced  (cytosol)
   Genes: puuC [b1300]

40. 3-(3-hydroxy-phenyl)propionate hydroxylase, EC 1.14.13.127
   3-(3-hydroxy-phenyl)propionate + H+ + Nicotinamide adenine dinucleotide - reduced + O2 => 3-(2,3-Dihydroxyphenyl)propanoate + H2O + Nicotinamide adenine dinucleotide  (cytosol)
   Genes: mhpA [b0347]

41. 2,3-dihydroxypheylpropionate 1,2-dioxygenase, EC 1.13.11.16
   3-(2,3-Dihydroxyphenyl)propanoate + O2 => H+ + 2-Hydroxy-6-oxonona-2,4-diene-1,9-dioate  (cytosol)
   Genes: mhpB [b0348]

42. 2-hydroxy-6-ketonona-2,4-dienedioic acid hydrolase, EC 3.7.1.14
   H2O + 2-Hydroxy-6-oxonona-2,4-diene-1,9-dioate => H+ + 2-Oxopent-4-enoate + Succinate  (cytosol)
   Genes: mhpC [b0349]

43. Arabinose-5-phosphate isomerase, EC 5.3.1.13
   D-Ribulose 5-phosphate <=> D-Arabinose 5-phosphate  (cytosol)
   Genes: kdsD [b3197] or gutQ [b2708]

44. Alpha-amylase
   1,4-alpha-D-glucan => Maltohexaose  (cytosol)
   Genes: amyA [b1927]

45. Amylomaltase (maltohexaose), EC 2.4.1.25
   Maltose + Maltohexaose => D-Glucose + Maltoheptaose  (cytosol)
   Genes: malQ [b3416]

46. D-glucose O-acetyltransferase, EC 2.3.1.79
   Acetyl-CoA + D-Glucose <=> 6-Acetyl-D-glucose + Coenzyme A  (cytosol)
   Genes: maa [b0459]

47. Xylose isomerase, EC 5.3.1.5
   D-Glucose <=> D-Fructose  (cytosol)
   Genes: xylA [b3565]

48. Hexokinase (D-fructose:ATP), EC 2.7.1.1, 2.7.1.4
   ATP + D-Fructose => ADP + D-Fructose 6-phosphate + H+  (cytosol)
   Genes: mak [b0394]

49. Allulose 6-phosphate epimerase, EC 5.1.3, 5.1.3.-
   Allulose 6-phosphate <=> D-Fructose 6-phosphate  (cytosol)
   Genes: alsE [b4085]

50. D-fructose 6-phosphate phosphatase
   D-Fructose 6-phosphate + H2O => D-Fructose + Phosphate  (cytosol)
   Genes: ybiV [b0822] or yidA [b3697] or yqaB [b2690] or hxpA [b2293] or yigL [b3826]

51. Mannitol-1-phosphate 5-dehydrogenase, EC 1.1.1.17
   D-Mannitol 1-phosphate + Nicotinamide adenine dinucleotide <=> D-Fructose 6-phosphate + H+ + Nicotinamide adenine dinucleotide - reduced  (cytosol)
   Genes: mtlD [b3600]

52. Mannose-6-phosphate isomerase, EC 5.3.1.8
   D-Mannose 6-phosphate <=> D-Fructose 6-phosphate  (cytosol)
   Genes: manA [b1613]

53. Sorbitol-6-phosphate dehydrogenase, EC 1.1.1.140
   Nicotinamide adenine dinucleotide + D-Sorbitol 6-phosphate <=> D-Fructose 6-phosphate + H+ + Nicotinamide adenine dinucleotide - reduced  (cytosol)
   Genes: srlD [b2705]

54. Maltodextrin glucosidase (maltoheptaose), EC 3.2.1.20
   H2O + Maltoheptaose => D-Glucose + Maltohexaose  (cytosol)
   Genes: malZ [b0403]

55. Maltodextrin glucosidase (maltohexaose), EC 3.2.1.20
   H2O + Maltohexaose => D-Glucose + Maltopentaose  (cytosol)
   Genes: malZ [b0403]

56. Amylomaltase (maltopentaose), EC 2.4.1.25
   Maltose + Maltopentaose => D-Glucose + Maltohexaose  (cytosol)
   Genes: malQ [b3416]

57. Maltodextrin phosphorylase (maltohexaose), EC 2.4.1.1
   Maltohexaose + Phosphate <=> D-Glucose 1-phosphate + Maltopentaose  (cytosol)
   Genes: malP [b3417]

58. Maltodextrin phosphorylase (maltopentaose), EC 2.4.1.1
   Maltopentaose + Phosphate <=> D-Glucose 1-phosphate + Maltotetraose  (cytosol)
   Genes: malP [b3417]

59. Maltodextrin phosphorylase (maltoheptaose), EC 2.4.1.1
   Maltoheptaose + Phosphate <=> D-Glucose 1-phosphate + Maltohexaose  (cytosol)
   Genes: malP [b3417]

60. Phosphoglucomutase, EC 5.4.2.2, 5.4.2.5, 5.4.2.8
   D-Glucose 1-phosphate <=> D-Glucose 6-phosphate  (cytosol)
   Genes: yqaB [b2690] or pgm [b0688] or ycjU [b1317]

61. Fructoselysine phosphate deglycase
   Fructoselysine Phosphate + H2O <=> D-Glucose 6-phosphate + L-Lysine  (cytosol)
   Genes: frlB [b3371]

62. Alpha,alpha-trehalose-phosphate synthase (UDP-forming), EC 2.4.1.15
   D-Glucose 6-phosphate + UDPglucose => H+ + Alpha,alpha'-Trehalose 6-phosphate + UDP  (cytosol)
   Genes: otsA [b1896]

63. Trehalose-6-phosphate hydrolase, EC 3.2.1.122, 3.2.1.93
   H2O + Alpha,alpha'-Trehalose 6-phosphate => D-Glucose 6-phosphate + D-Glucose  (cytosol)
   Genes: treC [b4239]

64. Trehalose-phosphatase, EC 3.1.3.12
   H2O + Alpha,alpha'-Trehalose 6-phosphate => Phosphate + Trehalose  (cytosol)
   Genes: otsB [b1897]

65. Alpha,alpha-trehalase, EC 3.2.1.28
   H2O + Trehalose => 2 D-Glucose  (cytosol)
   Genes: treF [b3519]

66. UDPglucose--hexose-1-phosphate uridylyltransferase, EC 2.7.7.12
   Alpha-D-Galactose 1-phosphate + UDPglucose <=> D-Glucose 1-phosphate + UDPgalactose  (cytosol)
   Genes: galT [b0758]

67. UDPglucose 4-epimerase, EC 5.1.3.2
   UDPglucose <=> UDPgalactose  (cytosol)
   Genes: galE [b0759]

68. Amylomaltase (maltotetraose), EC 2.4.1.25
   Maltose + Maltotetraose => D-Glucose + Maltopentaose  (cytosol)
   Genes: malQ [b3416]

69. Maltodextrin glucosidase (maltopentaose), EC 3.2.1.20, 3.2.1.74
   H2O + Maltopentaose => D-Glucose + Maltotetraose  (cytosol)
   Genes: malZ [b0403]

70. Maltodextrin glucosidase (maltotetraose)
   H2O + Maltotetraose => D-Glucose + Maltotriose  (cytosol)
   Genes: malZ [b0403]

71. Amylomaltase (maltotriose), EC 2.4.1.25
   Maltose + Maltotriose => D-Glucose + Maltotetraose  (cytosol)
   Genes: malQ [b3416]

72. Maltodextrin glucosidase (maltotriose), EC 3.2.1.20
   H2O + Maltotriose => D-Glucose + Maltose  (cytosol)
   Genes: malZ [b0403]

73. Maltose O-acetyltransferase, EC 2.3.1.79
   Acetyl-CoA + Maltose <=> Acetyl-maltose + Coenzyme A  (cytosol)
   Genes: maa [b0459]

74. Alpha-amylase (periplasm)
   1,4-alpha-D-glucan => Maltohexaose  (periplasm)
   Genes: malS [b3571]

75. Arbutin 6-phosphate glucohydrolase, EC 3.2.1.86
   Arbutin 6-phosphate + H2O => D-Glucose 6-phosphate + Hydroquinone  (cytosol)
   Genes: bglA [b2901] or bglB [b3721] or ascB [b2716]

76. N-acetylmuramate 6-phosphate hydrolase, EC 4.2.1.126
   N-acetylmuramate 6-phosphate + H2O => N-Acetyl-D-glucosamine 6-phosphate + D-Lactate  (cytosol)
   Genes: murQ [b2428]

77. N-acetylglucosamine-6-phosphate deacetylase, EC 3.5.1.25
   N-Acetyl-D-glucosamine 6-phosphate + H2O => Acetate + D-Glucosamine 6-phosphate  (cytosol)
   Genes: nagA [b0677]

78. Glucosamine-6-phosphate deaminase, EC 3.5.99.6
   D-Glucosamine 6-phosphate + H2O => D-Fructose 6-phosphate + Ammonium  (cytosol)
   Genes: nagB [b0678]

79. N-acetylmannosamine 6-phosphate epimerase, EC 5.1.3.9
   N-Acetyl-D-mannosamine 6-phosphate <=> N-Acetyl-D-glucosamine 6-phosphate  (cytosol)
   Genes: nanE [b3223]

80. N-Acetylneuraminate lyase, EC 4.1.3.3
   N-Acetylneuraminate => N-Acetyl-D-mannosamine + Pyruvate  (cytosol)
   Genes: nanA [b3225]

81. N-acetyl-D-mannosamine kinase, EC 2.7.1.60
   N-Acetyl-D-mannosamine + ATP => N-Acetyl-D-mannosamine 6-phosphate + ADP + H+  (cytosol)
   Genes: nanK [b3222]

82. Adenosine hydrolase, EC 3.2.2.1, 3.2.2.7, 3.2.2.8
   Adenosine + H2O => Adenine + D-Ribose  (cytosol)
   Genes: rihC [b0030]

83. Ribokinase, EC 2.7.1.15
   ATP + D-Ribose => ADP + H+ + Alpha-D-Ribose 5-phosphate  (cytosol)
   Genes: rbsK [b3752]

84. Phosphopentomutase, EC 5.4.2, 5.4.2.2, 5.4.2.7
   Alpha-D-Ribose 1-phosphate <=> Alpha-D-Ribose 5-phosphate  (cytosol)
   Genes: deoB [b4383]

85. Ribose 5-phosphate phosphatase
   H2O + Alpha-D-Ribose 5-phosphate => Phosphate + D-Ribose  (cytosol)
   Genes: ybiV [b0822] or yqaB [b2690] or umpH [b0675] or hxpA [b2293] or yidA [b3697]

86. Aldehyde dehydrogenase (phenylacetaldehyde, NAD), EC 1.2.1.39, 1.2.1.5
   H2O + Nicotinamide adenine dinucleotide + Phenylacetaldehyde <=> 2 H+ + Nicotinamide adenine dinucleotide - reduced + Phenylacetic acid  (cytosol)
   Genes: feaB [b1385]

87. Phenylacetate-CoA ligase, EC 6.2.1.30
   ATP + Coenzyme A + Phenylacetic acid => AMP + Phenylacetyl-CoA + Diphosphate  (cytosol)
   Genes: paaK [b1398]

88. Ring 1,2-phenylacetyl-CoA epoxidase (NADPH)
   H+ + Nicotinamide adenine dinucleotide phosphate - reduced + O2 + Phenylacetyl-CoA => H2O + Nicotinamide adenine dinucleotide phosphate + Ring 1,2-epoxyphenylacetyl-CoA  (cytosol)
   Genes: paaD [b1391] and paaA [b1388] and paaE [b1392] and paaB [b1389] and paaC [b1390]

89. Ring 1,2-epoxyphenylacetyl-CoA isomerase (oxepin-CoA forming)
   Ring 1,2-epoxyphenylacetyl-CoA <=> 2-oxepin-2(3H)-ylideneacetyl-CoA  (cytosol)
   Genes: paaG [b1394]

90. Oxepin-CoA hydrolase/ 3-oxo-5,6-dehydrosuberyl-CoA semialdehyde dehydrogenase (NADP+)
   2-oxepin-2(3H)-ylideneacetyl-CoA + 2 H2O + Nicotinamide adenine dinucleotide phosphate => 3-oxo-5,6-dehydrosuberyl-CoA + 2 H+ + Nicotinamide adenine dinucleotide phosphate - reduced  (cytosol)
   Genes: paaZ [b1387]

91. 3-oxo-5,6-dehydrosuberyl-CoA thiolase, EC 2.3.1.223
   3-oxo-5,6-dehydrosuberyl-CoA + Coenzyme A => 2,3-dehydroadipyl-CoA + Acetyl-CoA  (cytosol)
   Genes: paaJ [b1397] and paaG [b1394]

92. 2,3-dehydroadipyl-CoA hydratase, EC 4.2.1.17
   2,3-dehydroadipyl-CoA + H2O <=> (3S)-3-Hydroxyadipyl-CoA  (cytosol)
   Genes: paaF [b1393]

93. 3-hydroxyadipyl-CoA dehydrogenase (NAD+), EC 1.1.1.157, 1.1.1.35
   (3S)-3-Hydroxyadipyl-CoA + Nicotinamide adenine dinucleotide <=> H+ + Nicotinamide adenine dinucleotide - reduced + 3-Oxoadipyl-CoA  (cytosol)
   Genes: paaH [b1395]

94. Acetyl-CoA:acetoacetyl-CoA transferase, EC 2.8.3.8, 2.8.3.9
   Acetoacetate + Acetyl-CoA => Acetoacetyl-CoA + Acetate  (cytosol)
   Genes: (atoA [b2222] and atoD [b2221]) or ydiF [b1694]

95. Acetyl-CoA:butyrate-CoA transferase, EC 2.8.3.8
   Acetyl-CoA + Butyrate (n-C4:0) => Acetate + Butanoyl-CoA  (cytosol)
   Genes: atoA [b2222] and atoD [b2221]

96. Acetyl-CoA:hexanoate-CoA transferase, EC 2.8.3.8
   Acetyl-CoA + Hexanoate (n-C6:0) => Acetate + Hexanoyl-CoA (n-C6:0CoA)  (cytosol)
   Genes: atoA [b2222] and atoD [b2221]

97. Phenylacetyl-CoA thioesterase
   H2O + Phenylacetyl-CoA => Coenzyme A + H+ + Phenylacetic acid  (cytosol)
   Genes: paaI [b1396]

98. Aldehyde dehydrogenase (propanal, NADP)
   H2O + Nicotinamide adenine dinucleotide phosphate + Propanal => 2 H+ + Nicotinamide adenine dinucleotide phosphate - reduced + Propionate (n-C3:0)  (cytosol)
   Genes: aldB [b3588] or ahr [b4269] or yqhD [b3011]

99. Aldehyde dehydrogenase (butanal, NAD)
   Butanal + H2O + Nicotinamide adenine dinucleotide => Butyrate (n-C4:0) + 2 H+ + Nicotinamide adenine dinucleotide - reduced  (cytosol)

100. Allose kinase, EC 2.7.1.55
   D-Allose + ATP => ADP + D-Allose 6-phosphate + H+  (cytosol)
   Genes: alsK [b4084]

101. Allose 6-phosphate isomerase, EC 5.3.1.6
   D-Allose 6-phosphate <=> Allulose 6-phosphate  (cytosol)
   Genes: rpiB [b4090]

102. Altronate hydrolase, EC 4.2.1.7
   D-Altronate => 2-Dehydro-3-deoxy-D-gluconate + H2O  (cytosol)
   Genes: uxaA [b3091]

103. 2-dehydro-3-deoxygluconokinase, EC 2.7.1.178, 2.7.1.45
   2-Dehydro-3-deoxy-D-gluconate + ATP => 2-Dehydro-3-deoxy-D-gluconate 6-phosphate + ADP + H+  (cytosol)
   Genes: kdgK [b3526]

104. L-fucose isomerase, EC 5.3.1.3
   D Arabinose <=> D-Ribulose  (cytosol)
   Genes: fucI [b2802]

105. L-arabinose isomerase, EC 5.3.1.4, 5.3.1.5
   L-Arabinose <=> L-Ribulose  (cytosol)
   Genes: araA [b0062]

106. L-ribulokinase (L-ribulose), EC 2.7.1.16
   ATP + L-Ribulose => ADP + H+ + L-Ribulose 5-phosphate  (cytosol)
   Genes: araB [b0063]

107. L-ribulose-phosphate 4-epimerase, EC 5.1.3.4
   L-Ribulose 5-phosphate <=> D-Xylulose 5-phosphate  (cytosol)
   Genes: araD [b0061] or ulaF [b4198] or sgbE [b3583]

108. ?-D-ribose 1-methylphosphonate 5-triphosphate synthase
   ATP + Methylphosphonic acid => Adenine + ?-D-ribose-1-methylphosphonate-5-triphosphate  (cytosol)
   Genes: phnL [b4096] and phnH [b4100] and phnI [b4099] and phnG [b4101]

109. RPnTP hydrolase
   H2O + ?-D-ribose-1-methylphosphonate-5-triphosphate => H+ + Diphosphate + ?-D-ribose-1-methylphosphonate 5-phosphate  (cytosol)
   Genes: phnM [b4095]

110. Carbon-phosphorous lyase
   ?-D-ribose-1-methylphosphonate 5-phosphate => Methane + 5-phospho-?-D-ribose 1,2-cyclic phosphate  (cytosol)
   Genes: phnJ [b4098]

111. 5-phospho-?-D-ribosyl 1,2-cyclic phosphate phosphodiesterase
   H2O + 5-phospho-?-D-ribose 1,2-cyclic phosphate => H+ + D-Ribose 1,5-bisphosphate  (cytosol)
   Genes: phnP [b4092]

112. Ribose-1,5-bisphosphokinase, EC 2.7.4.23
   ATP + D-Ribose 1,5-bisphosphate => ADP + 5-Phospho-alpha-D-ribose 1-diphosphate  (cytosol)
   Genes: phnN [b4094]

113. L-ascorbate 6-phosphate lactonase, EC 3.1.1, 3.1.1.-
   L-ascorbate-6-phosphate + H2O => 3-keto-L-gulonate-6-phosphate + H+  (cytosol)
   Genes: ulaG [b4192]

114. 3-keto-L-gulonate 6-phosphate decarboxylase, EC 4.1.1.85
   3-keto-L-gulonate-6-phosphate + H+ => CO2 + L-Xylulose 5-phosphate  (cytosol)
   Genes: ulaD [b4196] or sgbH [b3581]

115. L-xylulose 5-phosphate 3-epimerase, EC 5.-.-.-, 5.1.3.22
   L-Xylulose 5-phosphate => L-Ribulose 5-phosphate  (cytosol)
   Genes: ulaE [b4197] or sgbU [b3582]

116. 6-phospho-beta-glucosidase
   6-Phospho-beta-D-glucosyl-(1,4)-D-glucose + H2O => D-Glucose 6-phosphate + D-Glucose  (cytosol)
   Genes: chbF [b1734] or ascB [b2716] or bglB [b3721]

117. 3,5-cyclic-nucleotide phosphodiesterase
   Cyclic diguanosine monophosphate + H2O => 5-Phosphoguanylyl(3->5)guanosine + H+  (cytosol)
   Genes: pdeF [b2503] or dosP [b1489] or pdeH [b3525] or pdeR [b1285] or pdeL [b0315]

Subsystem: Alternate Carbon Metabolism